Lactobacillus fermentum strain SHI-2 (Tjmoutinho/Lactobacillus): Glycine, serine and threonine metabolism
Organism: Limosilactobacillus fermentum
20 reactions and 28 genes.
The model file names no subsystems; reactions are grouped by the subsystem or pathway that their identifiers have in BiGG, VMH, KEGG or MetaCyc, so a group may be only a fragment of its pathway.

1. ATP:L-aspartate 4-phosphotransferase (rxn00337_c), EC 2.7.2.4
   ATP + L-Aspartate ⇌ ADP + 4-Phospho-L-aspartate  (cytosol)
   Genes: 1613_._156_._peg_._575 or 1613_._156_._peg_._475

2. L-Aspartate-4-semialdehyde:NADP+ oxidoreductase (phosphorylating) (rxn01643_c), EC 1.2.1.11
   NADPH + H+ + 4-Phospho-L-aspartate → NADP + Phosphate + L-Aspartate4-semialdehyde  (cytosol)
   Genes: 1613_._156_._peg_._568 or 1613_._156_._peg_._568

3. L-Homoserine:NAD+ oxidoreductase (rxn01301_c), EC 1.1.1.3
   NAD + L-Homoserine ⇌ NADH + H+ + L-Aspartate4-semialdehyde  (cytosol)
   Genes: (1613_._156_._peg_._48 or 1613_._156_._peg_._602) or (1613_._156_._peg_._48 or 1613_._156_._peg_._602)

4. L-Homoserine:NADP+ oxidoreductase (rxn01302_c), EC 1.1.1.3
   NADP + L-Homoserine ⇌ NADPH + H+ + L-Aspartate4-semialdehyde  (cytosol)
   Genes: (1613_._156_._peg_._48 or 1613_._156_._peg_._602) or (1613_._156_._peg_._48 or 1613_._156_._peg_._602)

5. ATP:(R)-glycerate 3-phosphotransferase (rxn01102_c), EC 2.7.1.31
   ATP + Glycerate ⇌ ADP + H+ + 3-Phosphoglycerate  (cytosol)
   Genes: 1613_._156_._peg_._120 or 1613_._156_._peg_._1780

6. 3-Phospho-D-glycerate:NAD+ 2-oxidoreductase (rxn01101_c), EC 1.1.1.95
   NAD + 3-Phosphoglycerate ⇌ NADH + H+ + 3-Phosphonooxypyruvate  (cytosol)
   Genes: 1613_._156_._peg_._1124 or 1613_._156_._peg_._1323 or 1613_._156_._peg_._1341 or 1613_._156_._peg_._537

7. 3-Phosphoserine:2-oxoglutarate aminotransferase (rxn02914_c), EC 2.6.1.52
   2-Oxoglutarate + phosphoserine ⇌ L-Glutamate + 3-Phosphonooxypyruvate  (cytosol)
   Genes: 1613_._156_._peg_._1123

8. D-Glycerate:NADP+ 2-oxidoreductase (rxn01013_c), EC 1.1.1.79, 1.1.1.81
   NADP + Glycerate ⇌ NADPH + H+ + Hydroxypyruvate  (cytosol)
   Genes: 1613_._156_._peg_._1150 or 1613_._156_._peg_._1150

9. L-Serine:pyruvate aminotransferase (rxn00422_c), EC 2.6.1.51
   Pyruvate + L-Serine ⇌ L-Alanine + Hydroxypyruvate  (cytosol)
   Genes: 1613_._156_._peg_._1149 and 1613_._156_._peg_._1149

10. D-Glycerate:NAD+ 2-oxidoreductase (rxn01011_c), EC 1.1.1.26, 1.1.1.29, 1.1.1.81
   NAD + Glycerate ⇌ NADH + H+ + Hydroxypyruvate  (cytosol)
   Genes: 1613_._156_._peg_._1150 or 1613_._156_._peg_._1150 or 1613_._156_._peg_._1150

11. ATP:L-homoserine O-phosphotransferase (rxn01300_c), EC 2.7.1.39
   ATP + L-Homoserine ⇌ ADP + H+ + O-Phospho-L-homoserine  (cytosol)
   Genes: 1613_._156_._peg_._49

12. O-phospho-L-homoserine phosphate-lyase (adding water;L-threonine-forming) (rxn01069_c), EC 4.2.3.1, 4.2.99.2
   H2O + O-Phospho-L-homoserine → Phosphate + L-Threonine  (cytosol)
   Genes: 1613_._156_._peg_._47

13. L-Arginine:glycine amidinotransferase (rxn00404_c), EC 2.1.4.1
   Glycine + L-Arginine ⇌ Ornithine + Glycocyamine  (cytosol)
   Genes: 1613_._156_._peg_._407

14. rxn12191 (rxn12191_c), EC 1.1.1.-, 1.1.1.1
   NADP + Choline ⇌ NADPH + H+ + Betaine aldehyde  (cytosol)
   Genes: 1613_._156_._peg_._1429 or 1613_._156_._peg_._1483 or 1613_._156_._peg_._1633 or 1613_._156_._peg_._1685 or 1613_._156_._peg_._94

15. choline dehydrogenase (rxn10770_c), EC 1.1.1.1
   NAD + Choline ⇌ NADH + H+ + Betaine aldehyde  (cytosol)
   Genes: 1613_._156_._peg_._1429 or 1613_._156_._peg_._1483 or 1613_._156_._peg_._1633 or 1613_._156_._peg_._1685 or 1613_._156_._peg_._94

16. L-cystathionine cysteine-lyase (deaminating; 2-oxobutanoate-forming) (rxn00742_c), EC 4.4.1.1
   H2O + Cystathionine → NH3 + L-Cysteine + 2-Oxobutyrate  (cytosol)
   Genes: 1613_._156_._peg_._1749

17. L-serine hydro-lyase (adding hydrogen sulfide, L-cysteine-forming) (rxn05909_c), EC 4.2.1.22
   L-Serine + H+ + H2S ⇌ H2O + L-Cysteine  (cytosol)
   Genes: 1613_._156_._peg_._1748

18. L-serine ammonia-lyase (rxn00165_c), EC 4.2.1.13, 4.3.1.17, 4.3.1.19
   L-Serine → NH3 + Pyruvate  (cytosol)
   Genes: 1613_._156_._peg_._495 and 1613_._156_._peg_._496

19. 5,10-Methylenetetrahydrofolate:glycine hydroxymethyltransferase (rxn00692_c), EC 2.1.2.1
   H2O + Glycine + 5-10-Methylenetetrahydrofolate ⇌ L-Serine + Tetrahydrofolate  (cytosol)
   Genes: 1613_._156_._peg_._448

20. S-aminomethyldihydrolipoylprotein:(6S)-tetrahydrofolate aminomethyltransferase (ammonia-forming) (rxn06600_c), EC 2.1.2.10
   Tetrahydrofolate + S-Aminomethyldihydrolipoylprotein → NH3 + 5-10-Methylenetetrahydrofolate + Dihydrolipolprotein  (cytosol)
   Genes: 1613_._156_._peg_._887